One subsystem of Gut microbiome atlas model msp_0935, a genome-scale metabolic model of Peptostreptococcus anaerobius (metagenomic species pangenome msp_0935): 8 reactions.
The model file names no subsystems; reactions are grouped by the subsystem or pathway that their identifiers have in BiGG, VMH, KEGG or MetaCyc, so a group may be only a fragment of its pathway.

reaction | equation | compartment | EC | gene rule | PMID
Selenomethionine methanethiol-lyase (deaminating) | H2O + Selenomethionine ⇌ NH3 + 2-Oxobutyrate + Methaneselenol | cytosol | 4.4.1.11 | - | -
ATP:sulfate adenylyltransferase | ATP + Selenate ⇌ PPi + Adenylylselenate | cytosol | 2.7.7.4 | - | -
O-Succinyl-L-homoserine succinate-lyase (adding cysteine) | Selenocysteine + O-Succinylhomoserine ⇌ Succinate + H+ + Selenocystathionine | cytosol | 2.5.1.48 | - | -
Selenocystathionine L-homocysteine-lyase (deaminating) | H2O + Selenocystathionine → NH3 + Pyruvate + Selenohomocysteine | cytosol | 4.4.1.8 | - | -
O-Phosphorylhomoserine succinate-lyase (adding cysteine) | Selenocysteine + O-Phosphorylhomoserine ⇌ Phosphate + H+ + Selenocystathionine | cytosol | 2.5.1.48 | - | -
Hydrogen selenide:NADP+ oxidoreductase | 3 NADPH + 3 H+ + Selenite → 3 H2O + 3 NADP + Selenide | cytosol | 1.8.1.- | - | -
ATP:selenide, water phosphotransferase | H2O + ATP + Selenide ⇌ Phosphate + AMP + 2 H+ + Selenophosphate | cytosol | 2.7.9.3 | - | -
selenocysteine synthase | 2 H+ + Selenophosphate + L-Seryl-tRNA(Sec) ⇌ Phosphate + L-Selenocysteinyl-tRNA(Sec) | cytosol | 2.9.1.1 | - | -

Subsystem: Selenocompound metabolism